Stanieria-Cyanosphaera (paromita98/RECONSTRUCTION-OF-GENOME-SCALE-METABOLIC-MODEL): trehalose degradation V
Organism: Stanieria cyanosphaera
8 reactions.

reaction | equation | compartment | EC | gene rule | PMID
ATP:D-glucose 6-phosphotransferase | D-Glucose + ATP => H+ + ADP + D-glucose-6-phosphate | cytosol | 2.7.1.1, 2.7.1.2 | - | -
alpha-D-Glucose 1-phosphate 1,6-phosphomutase | Glucose-1-phosphate <=> D-glucose-6-phosphate | cytosol | 5.4.2.2, 2.7.5.1 | - | -
D-Ribose 1,5-phosphomutase | Ribose 1-phosphate <=> ribose-5-phosphate | cytosol | 5.4.2.2, 2.7.5.1 | - | -
ATP:beta-D-glucose 6-phosphotransferase | ATP + beta-D-Glucose => H+ + ADP + beta-D-Glucose 6-phosphate | cytosol | 2.7.1.1, 2.7.1.2 | - | -
alpha-D-glucose 1,6-phosphomutase | Glucose-1-phosphate <=> beta-D-Glucose 6-phosphate | cytosol | 5.4.2.2, 2.7.5.1 | - | -
alpha-D-Hexose 1-phosphate 1,6-phosphomutase | alpha-D-Hexose 1-phosphate <=> alpha-D-Hexose 6-phosphate | cytosol | 5.4.2.2, 2.7.5.1 | - | -
D-Ribose 1,5-phosphomutase | Ribose 1-phosphate <=> alpha-D-Ribose 5-phosphate | cytosol | 5.4.2.2, 2.7.5.1 | - | -
ATP:alpha-D-glucose 6-phosphotransferase | ATP + ALPHA-D-GLUCOSE => H+ + ADP + 6-O-phosphonato-alpha-D-glucopyranose | cytosol | 2.7.1.1, 2.7.1.2 | - | -